One subsystem of Lactobacillus_plantarum_WCFS1_SEED_model (Waschina/gapseqEval), a genome-scale metabolic model of Lactiplantibacillus plantarum WCFS1: 6 reactions and 1 gene.
The model file names no subsystems; reactions are grouped by the subsystem or pathway that their identifiers have in BiGG, VMH, KEGG or MetaCyc, so a group may be only a fragment of its pathway.

reaction | equation | compartment | EC | gene rule | PMID
hydroxycinnamoyl CoA anthocyanidin 3 5 diglucoside 5 O glucoside 6 O hydroxycinnamoyltransferase | 4-Coumaroyl-CoA + Pelargonin <-> CoA + Pelargonidin 3-O-beta-D-glucoside 5-O-(6-coumaroyl-beta-D-glucoside) | cytosol_0 | 2.3.1.153 | fig|220668.9.peg.385 | -
hydroxycinnamoyl CoA anthocyanidin 3 5 diglucoside 5 O glucoside 6 O hydroxycinnamoyltransferase | Caffeoyl-CoA + Cyanin <-> CoA + Cyanidin 3-glucoside 5-caffeoylglucoside | cytosol_0 | 2.3.1.153 | fig|220668.9.peg.385 | -
hydroxycinnamoyl CoA anthocyanidin 3 5 diglucoside 5 O glucoside 6 O hydroxycinnamoyltransferase | Caffeoyl-CoA + Delphin <-> CoA + Delphinidin 3-glucoside 5-caffoyl-glucoside | cytosol_0 | 2.3.1.153 | fig|220668.9.peg.385 | -
hydroxycinnamoyl CoA anthocyanidin 3 5 diglucoside 5 O glucoside 6 O hydroxycinnamoyltransferase | 4-Coumaroyl-CoA + Delphin <-> CoA + Delphinidin 3-O-beta-D-glucoside 5-O-(6-coumaroyl-beta-D-glucoside) | cytosol_0 | 2.3.1.153 | fig|220668.9.peg.385 | -
hydroxycinnamoyl CoA anthocyanidin 3 5 diglucoside 5 O glucoside 6 O hydroxycinnamoyltransferase | Caffeoyl-CoA + Pelargonin <-> CoA + Pelargonidin 3-glucoside 5-caffeoylglucoside | cytosol_0 | 2.3.1.153 | fig|220668.9.peg.385 | -
hydroxycinnamoyl CoA anthocyanidin 3 5 diglucoside 5 O glucoside 6 O hydroxycinnamoyltransferase | 4-Coumaroyl-CoA + Cyanin <-> CoA + Cyanidin 3-O-beta-D-glucoside 5-O-(6-coumaroyl-beta-D-glucoside) | cytosol_0 | 2.3.1.153 | fig|220668.9.peg.385 | -

Subsystem: Anthocyanin biosynthesis